A KEGG organism pathway
Organism: Salmonella enterica subsp. enterica serovar Newport SL254 (Prokaryotes > Bacteria > Enterobacteria > Salmonella)
Derived from the reference map by orthology, which does not show that the pathway is active here.

## Reaction sequence 1
Step 1: Pyruvate => (S)-2-Acetolactate. (S)-2-Acetolactate + CO2 <=> 2 Pyruvate (R00226, EC 2.2.1.6). Catalysed by acetolactate synthase I/II/III large subunit: ilvB (SNSL254_A0128), ilvB (SNSL254_A4077), ilvG (SNSL254_A4183); acetolactate synthase I/III small subunit: ilvH (SNSL254_A0129), ilvN (SNSL254_A4076); acetolactate synthase II small subunit: ilvM (SNSL254_A4184).
Step 2: (S)-2-Acetolactate <=> 3-Hydroxy-3-methyl-2-oxobutanoic acid (R05071, EC 1.1.1.86). Catalysed by ketol-acid reductoisomerase: SNSL254_A4191.
Step 3: 3-Hydroxy-3-methyl-2-oxobutanoic acid => (R)-2,3-Dihydroxy-3-methylbutanoate. (R)-2,3-Dihydroxy-3-methylbutanoate + NADP+ <=> 3-Hydroxy-3-methyl-2-oxobutanoic acid + NADPH + H+ (R04440, EC 1.1.1.86). Catalysed by ketol-acid reductoisomerase: SNSL254_A4191.
- Alternative to steps 2-3: (S)-2-Acetolactate => (R)-2,3-Dihydroxy-3-methylbutanoate. (R)-2,3-Dihydroxy-3-methylbutanoate + NADP+ <=> (S)-2-Acetolactate + NADPH + H+ (R04439, EC 1.1.1.86). Catalysed by ketol-acid reductoisomerase: SNSL254_A4191.
Step 4: (R)-2,3-Dihydroxy-3-methylbutanoate => 3-Methyl-2-oxobutanoic acid. (R)-2,3-Dihydroxy-3-methylbutanoate <=> 3-Methyl-2-oxobutanoic acid + H2O (R04441, EC 4.2.1.9). Catalysed by dihydroxy-acid dehydratase: SNSL254_A3798, ilvD (SNSL254_A4186).
Step 5: 3-Methyl-2-oxobutanoic acid <=> L-Valine. L-Valine + 2-Oxoglutarate <=> 3-Methyl-2-oxobutanoic acid + L-Glutamate (R01214, EC 2.6.1.42). Catalysed by branched-chain amino acid aminotransferase: ilvE (SNSL254_A4185).
Step 6: New starting compound: 2-Oxobutanoate => (S)-2-Aceto-2-hydroxybutanoate. Pyruvate + 2-Oxobutanoate <=> (S)-2-Aceto-2-hydroxybutanoate + CO2 (R08648, EC 2.2.1.6). Catalysed by acetolactate synthase I/II/III large subunit: ilvB, ilvG; acetolactate synthase I/III small subunit: ilvH, ilvN; acetolactate synthase II small subunit: ilvM.
Step 7: (S)-2-Aceto-2-hydroxybutanoate <=> (R)-3-Hydroxy-3-methyl-2-oxopentanoate (R05069, EC 1.1.1.86). Catalysed by ketol-acid reductoisomerase: SNSL254_A4191.
Step 8: (R)-3-Hydroxy-3-methyl-2-oxopentanoate => (R)-2,3-Dihydroxy-3-methylpentanoate. (R)-2,3-Dihydroxy-3-methylpentanoate + NADP+ <=> (R)-3-Hydroxy-3-methyl-2-oxopentanoate + NADPH + H+ (R05068, EC 1.1.1.86). Catalysed by ketol-acid reductoisomerase: SNSL254_A4191.
Step 9: (R)-2,3-Dihydroxy-3-methylpentanoate => (S)-3-Methyl-2-oxopentanoic acid. (R)-2,3-Dihydroxy-3-methylpentanoate <=> (S)-3-Methyl-2-oxopentanoic acid + H2O (R05070, EC 4.2.1.9). Catalysed by dihydroxy-acid dehydratase: SNSL254_A3798, ilvD.
Step 10: (S)-3-Methyl-2-oxopentanoic acid <=> L-Isoleucine. L-Isoleucine + 2-Oxoglutarate <=> (S)-3-Methyl-2-oxopentanoic acid + L-Glutamate (R02199, EC 2.6.1.42). Catalysed by branched-chain amino acid aminotransferase: ilvE.

## Reaction sequence 2
Step 1: L-Aspartate => 4-Phospho-L-aspartate. ATP + L-Aspartate <=> ADP + 4-Phospho-L-aspartate (R00480, EC 2.7.2.4). Catalysed by aspartate kinase: lysC (SNSL254_A4562); bifunctional aspartokinase / homoserine dehydrogenase 1: thrA (SNSL254_A0002); bifunctional aspartokinase / homoserine dehydrogenase 2: metL (SNSL254_A4432).
Step 2: 4-Phospho-L-aspartate => L-Aspartate 4-semialdehyde. L-Aspartate 4-semialdehyde + Orthophosphate + NADP+ <=> 4-Phospho-L-aspartate + NADPH + H+ (R02291, EC 1.2.1.11). Catalysed by aspartate-semialdehyde dehydrogenase: asd (SNSL254_A3806).
Step 3: L-Aspartate 4-semialdehyde => (2S,4S)-4-Hydroxy-2,3,4,5-tetrahydrodipicolinate. L-Aspartate 4-semialdehyde + Pyruvate <=> (2S,4S)-4-Hydroxy-2,3,4,5-tetrahydrodipicolinate + H2O (R10147, EC 4.3.3.7). Catalysed by 4-hydroxy-tetrahydrodipicolinate synthase: dapA (SNSL254_A2682).
Step 4: (2S,4S)-4-Hydroxy-2,3,4,5-tetrahydrodipicolinate => 2,3,4,5-Tetrahydrodipicolinate. 2,3,4,5-Tetrahydrodipicolinate + NAD+ + H2O <=> (2S,4S)-4-Hydroxy-2,3,4,5-tetrahydrodipicolinate + NADH + H+ (R04198, EC 1.17.1.8). Catalysed by 4-hydroxy-tetrahydrodipicolinate reductase: dapB (SNSL254_A0069). Alternatively: 2,3,4,5-Tetrahydrodipicolinate + NADP+ + H2O <=> (2S,4S)-4-Hydroxy-2,3,4,5-tetrahydrodipicolinate + NADPH + H+ (R04199, EC 1.17.1.8). Catalysed by 4-hydroxy-tetrahydrodipicolinate reductase: dapB.
Step 5: 2,3,4,5-Tetrahydrodipicolinate => N-Succinyl-2-L-amino-6-oxoheptanedioate. Succinyl-CoA + 2,3,4,5-Tetrahydrodipicolinate + H2O <=> CoA + N-Succinyl-2-L-amino-6-oxoheptanedioate (R04365, EC 2.3.1.117). Catalysed by 2,3,4,5-tetrahydropyridine-2,6-dicarboxylate N-succinyltransferase: dapD (SNSL254_A0234).
Step 6: N-Succinyl-2-L-amino-6-oxoheptanedioate => N-Succinyl-LL-2,6-diaminoheptanedioate. N-Succinyl-LL-2,6-diaminoheptanedioate + 2-Oxoglutarate <=> N-Succinyl-2-L-amino-6-oxoheptanedioate + L-Glutamate (R04475, EC 2.6.1.17). Catalysed by acetylornithine/N-succinyldiaminopimelate aminotransferase: SNSL254_A3739.
Step 7: N-Succinyl-LL-2,6-diaminoheptanedioate => LL-2,6-Diaminoheptanedioate. N-Succinyl-LL-2,6-diaminoheptanedioate + H2O <=> Succinate + LL-2,6-Diaminoheptanedioate (R02734, EC 3.5.1.18). Catalysed by succinyl-diaminopimelate desuccinylase: dapE (SNSL254_A2676).
Step 8: LL-2,6-Diaminoheptanedioate <=> meso-2,6-Diaminoheptanedioate (R02735, EC 5.1.1.7). Catalysed by diaminopimelate epimerase: dapF (SNSL254_A4227).
Step 9: meso-2,6-Diaminoheptanedioate => L-Lysine. meso-2,6-Diaminoheptanedioate <=> L-Lysine + CO2 (R00451, EC 4.1.1.20). Catalysed by diaminopimelate decarboxylase: lysA (SNSL254_A3244).

## Reaction sequence 3 (genes listed for only part of it)
Step 1: L-Aspartate => 4-Phospho-L-aspartate. Reaction R00480 (lysC, thrA, metL), as in step 1 of reaction sequence 2.
Step 2: 4-Phospho-L-aspartate => L-Aspartate 4-semialdehyde. Reaction R02291 (asd), as in step 2 of reaction sequence 2.
Step 3: L-Aspartate 4-semialdehyde => L-Homoserine. L-Homoserine + NAD+ <=> L-Aspartate 4-semialdehyde + NADH + H+ (R01773, EC 1.1.1.3). Catalysed by bifunctional aspartokinase / homoserine dehydrogenase 1: thrA; bifunctional aspartokinase / homoserine dehydrogenase 2: metL. Alternatively: L-Homoserine + NADP+ <=> L-Aspartate 4-semialdehyde + NADPH + H+ (R01775, EC 1.1.1.3). Catalysed by bifunctional aspartokinase / homoserine dehydrogenase 1: thrA; bifunctional aspartokinase / homoserine dehydrogenase 2: metL.
Step 4: L-Homoserine => O-Succinyl-L-homoserine. Succinyl-CoA + L-Homoserine <=> CoA + O-Succinyl-L-homoserine (R01777, EC 2.3.1.46). Catalysed by homoserine O-succinyltransferase/O-acetyltransferase: metA (SNSL254_A4518).
Step 5: O-Succinyl-L-homoserine => L-Cystathionine. O-Succinyl-L-homoserine + L-Cysteine <=> L-Cystathionine + Succinate (R03260, EC 2.5.1.48). Catalysed by cystathionine gamma-synthase: metB (SNSL254_A4431).
Step 6: From the product of step 3: L-Homoserine => O-Phospho-L-homoserine. ATP + L-Homoserine <=> ADP + O-Phospho-L-homoserine (R01771, EC 2.7.1.39). Catalysed by homoserine kinase: thrB (SNSL254_A0003).
Step 7: O-Phospho-L-homoserine => L-Cystathionine. Reaction R13363. No gene is listed for this step.
Step 8: L-Cystathionine => L-Homocysteine. L-Cystathionine + H2O <=> L-Homocysteine + Ammonia + Pyruvate (R01286, EC 4.4.1.13). Catalysed by cysteine-S-conjugate beta-lyase: metC (SNSL254_A3415); cysteine-S-conjugate beta-lyase: SNSL254_A1671.
Step 9: L-Homocysteine => L-Methionine. 5-Methyltetrahydrofolate + L-Homocysteine <=> Tetrahydrofolate + L-Methionine (R00946, EC 2.1.1.13). Catalysed by 5-methyltetrahydrofolate--homocysteine methyltransferase: metH (SNSL254_A4526). Alternatively: 5-Methyltetrahydropteroyltri-L-glutamate + L-Homocysteine <=> Tetrahydropteroyltri-L-glutamate + L-Methionine (R04405, EC 2.1.1.14). Catalysed by 5-methyltetrahydropteroyltriglutamate--homocysteine methyltransferase: metE (SNSL254_A4244).

## Reaction sequence 4
Step 1: 5-Phospho-alpha-D-ribose 1-diphosphate => 1-(5-Phospho-D-ribosyl)-ATP. 1-(5-Phospho-D-ribosyl)-ATP + Diphosphate <=> ATP + 5-Phospho-alpha-D-ribose 1-diphosphate (R01071, EC 2.4.2.17). Catalysed by ATP phosphoribosyltransferase: hisG (SNSL254_A2250).
Step 2: 1-(5-Phospho-D-ribosyl)-ATP => Phosphoribosyl-AMP. 1-(5-Phospho-D-ribosyl)-ATP + H2O <=> Phosphoribosyl-AMP + Diphosphate (R04035, EC 3.6.1.31). Catalysed by phosphoribosyl-AMP cyclohydrolase / phosphoribosyl-ATP pyrophosphohydrolase: SNSL254_A2257.
Step 3: Phosphoribosyl-AMP => 5-(5-Phospho-D-ribosylaminoformimino)-1-(5-phosphoribosyl)-imidazole-4-carboxamide. Phosphoribosyl-AMP + H2O <=> 5-(5-Phospho-D-ribosylaminoformimino)-1-(5-phosphoribosyl)-imidazole-4-carboxamide (R04037, EC 3.5.4.19). Catalysed by phosphoribosyl-AMP cyclohydrolase / phosphoribosyl-ATP pyrophosphohydrolase: SNSL254_A2257.
Step 4: 5-(5-Phospho-D-ribosylaminoformimino)-1-(5-phosphoribosyl)-imidazole-4-carboxamide <=> N-(5'-Phospho-D-1'-ribulosylformimino)-5-amino-1-(5''-phospho-D-ribosyl)-4-imidazolecarboxamide (R04640, EC 5.3.1.16). Catalysed by phosphoribosylformimino-5-aminoimidazole carboxamide ribotide isomerase: hisA (SNSL254_A2255).
Step 5: N-(5'-Phospho-D-1'-ribulosylformimino)-5-amino-1-(5''-phospho-D-ribosyl)-4-imidazolecarboxamide => D-erythro-1-(Imidazol-4-yl)glycerol 3-phosphate. N-(5'-Phospho-D-1'-ribulosylformimino)-5-amino-1-(5''-phospho-D-ribosyl)-4-imidazolecarboxamide + L-Glutamine <=> D-erythro-1-(Imidazol-4-yl)glycerol 3-phosphate + 1-(5'-Phosphoribosyl)-5-amino-4-imidazolecarboxamide + L-Glutamate (R04558, EC 4.3.2.10). Catalysed by imidazole glycerol-phosphate synthase subunit HisF: hisF (SNSL254_A2256); imidazole glycerol-phosphate synthase subunit HisH: hisH (SNSL254_A2254).
Step 6: D-erythro-1-(Imidazol-4-yl)glycerol 3-phosphate => 3-(Imidazol-4-yl)-2-oxopropyl phosphate. D-erythro-1-(Imidazol-4-yl)glycerol 3-phosphate <=> 3-(Imidazol-4-yl)-2-oxopropyl phosphate + H2O (R03457, EC 4.2.1.19). Catalysed by imidazoleglycerol-phosphate dehydratase / histidinol-phosphatase: hisB (SNSL254_A2253).
Step 7: 3-(Imidazol-4-yl)-2-oxopropyl phosphate => L-Histidinol phosphate. L-Histidinol phosphate + 2-Oxoglutarate <=> 3-(Imidazol-4-yl)-2-oxopropyl phosphate + L-Glutamate (R03243, EC 2.6.1.9). Catalysed by histidinol-phosphate aminotransferase: hisC (SNSL254_A2252).
Step 8: L-Histidinol phosphate => L-Histidinol. L-Histidinol phosphate + H2O <=> L-Histidinol + Orthophosphate (R03013, EC 3.1.3.15). Catalysed by imidazoleglycerol-phosphate dehydratase / histidinol-phosphatase: hisB.
Step 9: L-Histidinol => L-Histidinal. L-Histidinol + NAD+ <=> L-Histidinal + NADH + H+ (R03012, EC 1.1.1.23). Catalysed by histidinol dehydrogenase: hisD (SNSL254_A2251).
Step 10: L-Histidinal => L-Histidine. L-Histidinal + H2O + NAD+ <=> L-Histidine + NADH + H+ (R01163, EC 1.1.1.23). Catalysed by histidinol dehydrogenase: hisD.

## Reaction sequence 5
Step 1: Phosphoenolpyruvate + D-Erythrose 4-phosphate => 2-Dehydro-3-deoxy-D-arabino-heptonate 7-phosphate. Phosphoenolpyruvate + D-Erythrose 4-phosphate + H2O <=> 2-Dehydro-3-deoxy-D-arabino-heptonate 7-phosphate + Orthophosphate (R01826, EC 2.5.1.54). Catalysed by 3-deoxy-7-phosphoheptulonate synthase: aroG (SNSL254_A0824), aroH (SNSL254_A1458), aroF (SNSL254_A2883).
Step 2: 2-Dehydro-3-deoxy-D-arabino-heptonate 7-phosphate => 3-Dehydroquinate. 2-Dehydro-3-deoxy-D-arabino-heptonate 7-phosphate <=> 3-Dehydroquinate + Orthophosphate (R03083, EC 4.2.3.4). Catalysed by 3-dehydroquinate synthase: aroB (SNSL254_A3758).
Step 3: 3-Dehydroquinate => 3-Dehydroshikimate. 3-Dehydroquinate <=> 3-Dehydroshikimate + H2O (R03084, EC 4.2.1.10). Catalysed by 3-dehydroquinate dehydratase I: aroD (SNSL254_A1470).
Step 4: 3-Dehydroshikimate => Shikimate. Shikimate + NADP+ <=> 3-Dehydroshikimate + NADPH + H+ (R02413, EC 1.1.1.25). Catalysed by shikimate dehydrogenase: aroE (SNSL254_A3670).
Step 5: Shikimate => Shikimate 3-phosphate. ATP + Shikimate <=> ADP + Shikimate 3-phosphate (R02412, EC 2.7.1.71). Catalysed by shikimate kinase: aroK (SNSL254_A0431), aroK (SNSL254_A3759).
Step 6: Shikimate 3-phosphate => 5-O-(1-Carboxyvinyl)-3-phosphoshikimate. Phosphoenolpyruvate + Shikimate 3-phosphate <=> Orthophosphate + 5-O-(1-Carboxyvinyl)-3-phosphoshikimate (R03460, EC 2.5.1.19). Catalysed by 3-phosphoshikimate 1-carboxyvinyltransferase: aroA (SNSL254_A1011).
Step 7: 5-O-(1-Carboxyvinyl)-3-phosphoshikimate => Chorismate. 5-O-(1-Carboxyvinyl)-3-phosphoshikimate <=> Chorismate + Orthophosphate (R01714, EC 4.2.3.5). Catalysed by chorismate synthase: aroC (SNSL254_A2573).

## Reaction sequence 6
Step 1: Chorismate => Anthranilate. Chorismate + Ammonia <=> Anthranilate + Pyruvate + H2O (R00985, EC 4.1.3.27). Catalysed by anthranilate synthase component I: trpE (SNSL254_A1850); anthranilate synthase/phosphoribosyltransferase: trpD (SNSL254_A1851). Alternatively: Chorismate + L-Glutamine <=> Anthranilate + Pyruvate + L-Glutamate (R00986, EC 4.1.3.27). Catalysed by anthranilate synthase component I: trpE; anthranilate synthase/phosphoribosyltransferase: trpD.
Step 2: Anthranilate => N-(5-Phospho-D-ribosyl)anthranilate. N-(5-Phospho-D-ribosyl)anthranilate + Diphosphate <=> Anthranilate + 5-Phospho-alpha-D-ribose 1-diphosphate (R01073, EC 2.4.2.18). Catalysed by anthranilate synthase/phosphoribosyltransferase: trpD.
Step 3: N-(5-Phospho-D-ribosyl)anthranilate <=> 1-(2-Carboxyphenylamino)-1-deoxy-D-ribulose 5-phosphate (R03509, EC 5.3.1.24). Catalysed by indole-3-glycerol phosphate synthase / phosphoribosylanthranilate isomerase: SNSL254_A1852.
Step 4: 1-(2-Carboxyphenylamino)-1-deoxy-D-ribulose 5-phosphate => Indoleglycerol phosphate. 1-(2-Carboxyphenylamino)-1-deoxy-D-ribulose 5-phosphate <=> Indoleglycerol phosphate + CO2 + H2O (R03508, EC 4.1.1.48). Catalysed by indole-3-glycerol phosphate synthase / phosphoribosylanthranilate isomerase: SNSL254_A1852.
Step 5: Indoleglycerol phosphate => L-Tryptophan. L-Serine + Indoleglycerol phosphate <=> L-Tryptophan + D-Glyceraldehyde 3-phosphate + H2O (R02722, EC 4.2.1.20). Catalysed by tryptophan synthase alpha chain: trpA (SNSL254_A1854); tryptophan synthase beta chain: trpB (SNSL254_A1853).

## Reaction sequence 7
Step 1: Glycerone phosphate <=> D-Glyceraldehyde 3-phosphate. D-Glyceraldehyde 3-phosphate <=> Glycerone phosphate (R01015, EC 5.3.1.1). Catalysed by triosephosphate isomerase (TIM): tpiA (SNSL254_A4410).
Step 2: D-Glyceraldehyde 3-phosphate <=> 3-Phospho-D-glyceroyl phosphate. D-Glyceraldehyde 3-phosphate + Orthophosphate + NAD+ <=> 3-Phospho-D-glyceroyl phosphate + NADH + H+ (R01061, EC 1.2.1.12). Catalysed by glyceraldehyde 3-phosphate dehydrogenase (phosphorylating): gapA (SNSL254_A1401).
Step 3: 3-Phospho-D-glyceroyl phosphate <=> 3-Phospho-D-glycerate. ATP + 3-Phospho-D-glycerate <=> ADP + 3-Phospho-D-glyceroyl phosphate (R01512, EC 2.7.2.3). Catalysed by phosphoglycerate kinase: pgk (SNSL254_A3309).
Step 4: 3-Phospho-D-glycerate <=> 2-Phospho-D-glycerate. 2-Phospho-D-glycerate <=> 3-Phospho-D-glycerate (R01518, EC 5.4.2.11, 5.4.2.12). Catalysed by 2,3-bisphosphoglycerate-dependent phosphoglycerate mutase: gpmA (SNSL254_A0836); 2,3-bisphosphoglycerate-independent phosphoglycerate mutase: gpmI (SNSL254_A3984); 2,3-bisphosphoglycerate-dependent phosphoglycerate mutase: SNSL254_A4943.
Step 5: 2-Phospho-D-glycerate <=> Phosphoenolpyruvate. 2-Phospho-D-glycerate <=> Phosphoenolpyruvate + H2O (R00658, EC 4.2.1.11). Catalysed by enolase 1/2/3: eno (SNSL254_A3168).
Step 6: Phosphoenolpyruvate => Pyruvate. ATP + Pyruvate <=> ADP + Phosphoenolpyruvate (R00200, EC 2.7.1.40). Catalysed by pyruvate kinase: pykF (SNSL254_A1491), pykA (SNSL254_A2047).

## Reaction sequence 8
Step 1: L-Glutamate => N-Acetyl-L-glutamate. Acetyl-CoA + L-Glutamate <=> CoA + N-Acetyl-L-glutamate (R00259, EC 2.3.1.1). Catalysed by amino-acid N-acetyltransferase: argA (SNSL254_A3218).
Step 2: N-Acetyl-L-glutamate => N-Acetyl-L-glutamate 5-phosphate. ATP + N-Acetyl-L-glutamate <=> ADP + N-Acetyl-L-glutamate 5-phosphate (R02649, EC 2.7.2.8). Catalysed by acetylglutamate kinase: argB (SNSL254_A4453).
Step 3: N-Acetyl-L-glutamate 5-phosphate => N-Acetyl-L-glutamate 5-semialdehyde. N-Acetyl-L-glutamate 5-semialdehyde + Orthophosphate + NADP+ <=> N-Acetyl-L-glutamate 5-phosphate + NADPH + H+ (R03443, EC 1.2.1.38). Catalysed by N-acetyl-gamma-glutamyl-phosphate reductase: argC (SNSL254_A4452).
Step 4: N-Acetyl-L-glutamate 5-semialdehyde => N-Acetylornithine. N-Acetylornithine + 2-Oxoglutarate <=> N-Acetyl-L-glutamate 5-semialdehyde + L-Glutamate (R02283, EC 2.6.1.11). Catalysed by acetylornithine/N-succinyldiaminopimelate aminotransferase: SNSL254_A3739.
Step 5: N-Acetylornithine => L-Ornithine. N-Acetylornithine + H2O <=> Acetate + L-Ornithine (R00669, EC 3.5.1.16). Catalysed by acetylornithine deacetylase: argE (SNSL254_A4451).

## Reaction sequence 9
Step 1: 3-Phospho-D-glycerate <=> 3-Phosphonooxypyruvate. 3-Phospho-D-glycerate + NAD+ <=> 3-Phosphonooxypyruvate + NADH + H+ (R01513, EC 1.1.1.95). Catalysed by D-3-phosphoglycerate dehydrogenase / 2-oxoglutarate reductase: serA (SNSL254_A3300).
Step 2: 3-Phosphonooxypyruvate <=> O-Phospho-L-serine. O-Phospho-L-serine + 2-Oxoglutarate <=> 3-Phosphonooxypyruvate + L-Glutamate (R04173, EC 2.6.1.52). Catalysed by phosphoserine aminotransferase: serC (SNSL254_A1010).
Step 3: O-Phospho-L-serine => L-Serine. O-Phospho-L-serine + H2O <=> L-Serine + Orthophosphate (R00582, EC 3.1.3.3). Catalysed by phosphoserine phosphatase: serB (SNSL254_A4936).

## Reaction sequence 10
Step 1: Chorismate <=> Prephenate (R01715, EC 5.4.99.5). Catalysed by chorismate mutase: SNSL254_A1374; chorismate mutase / prephenate dehydratase: SNSL254_A2880; chorismate mutase / prephenate dehydrogenase: tyrA (SNSL254_A2882).
Step 2: Prephenate => Phenylpyruvate. Prephenate <=> Phenylpyruvate + H2O + CO2 (R01373, EC 4.2.1.51). Catalysed by chorismate mutase / prephenate dehydratase: SNSL254_A2880.
Step 3: Phenylpyruvate => L-Phenylalanine. L-Phenylalanine + 2-Oxoglutarate <=> Phenylpyruvate + L-Glutamate (R00694, EC 2.6.1.1, 2.6.1.57, 2.6.1.9). Catalysed by aspartate aminotransferase: aspC (SNSL254_A1031); histidinol-phosphate aminotransferase: hisC; aromatic-amino-acid transaminase: tyrB (SNSL254_A4592).

## Reaction sequence 11
Step 1: Chorismate => Prephenate. Reaction R01715 (SNSL254_A1374, SNSL254_A2880, tyrA), as in step 1 of reaction sequence 10.
Step 2: Prephenate => 3-(4-Hydroxyphenyl)pyruvate. Prephenate + NAD+ <=> 3-(4-Hydroxyphenyl)pyruvate + CO2 + NADH + H+ (R01728, EC 1.3.1.12). Catalysed by chorismate mutase / prephenate dehydrogenase: tyrA.
Step 3: 3-(4-Hydroxyphenyl)pyruvate => L-Tyrosine. L-Tyrosine + 2-Oxoglutarate <=> 3-(4-Hydroxyphenyl)pyruvate + L-Glutamate (R00734, EC 2.6.1.1, 2.6.1.57, 2.6.1.9). Catalysed by aspartate aminotransferase: aspC; histidinol-phosphate aminotransferase: hisC; aromatic-amino-acid transaminase: tyrB.

## Reaction sequence 12
Step 1: Oxaloacetate + Acetyl-CoA => Citrate. Citrate + CoA <=> Acetyl-CoA + H2O + Oxaloacetate (R00351, EC 2.3.3.1, 2.3.3.5). Catalysed by citrate synthase: gltA (SNSL254_A0790); 2-methylcitrate synthase: prpC (SNSL254_A0409).
Step 2: Citrate => Isocitrate. Citrate <=> cis-Aconitate + H2O (R01325, EC 4.2.1.3). Catalysed by aconitate hydratase 2 / 2-methylisocitrate dehydratase: acnB (SNSL254_A0172); aconitate hydratase A / 2-methylisocitrate dehydratase: acnA (SNSL254_A1836). Then: Isocitrate <=> cis-Aconitate + H2O (R01900, EC 4.2.1.3). Catalysed by aconitate hydratase 2 / 2-methylisocitrate dehydratase: acnB; aconitate hydratase A / 2-methylisocitrate dehydratase: acnA. Alternatively: Citrate <=> Isocitrate (R01324, EC 4.2.1.3). Catalysed by aconitate hydratase 2 / 2-methylisocitrate dehydratase: acnB; aconitate hydratase A / 2-methylisocitrate dehydratase: acnA.
Step 3: Isocitrate => 2-Oxoglutarate. Isocitrate + NADP+ <=> Oxalosuccinate + NADPH + H+ (R01899, EC 1.1.1.42). Catalysed by isocitrate dehydrogenase: icd (SNSL254_A1339). Then: Oxalosuccinate <=> 2-Oxoglutarate + CO2 (R00268, EC 1.1.1.42). Catalysed by isocitrate dehydrogenase: icd. Alternatively: Isocitrate + NADP+ <=> 2-Oxoglutarate + CO2 + NADPH + H+ (R00267, EC 1.1.1.42). Catalysed by isocitrate dehydrogenase: icd.

## Reaction sequence 13
Step 1: L-Glutamate => L-Glutamyl 5-phosphate. ATP + L-Glutamate <=> ADP + L-Glutamyl 5-phosphate (R00239, EC 2.7.2.11). Catalysed by glutamate 5-kinase: proB (SNSL254_A0362).
Step 2: L-Glutamyl 5-phosphate => L-Glutamate 5-semialdehyde. L-Glutamate 5-semialdehyde + Orthophosphate + NADP+ <=> L-Glutamyl 5-phosphate + NADPH + H+ (R03313, EC 1.2.1.41). Catalysed by glutamate-5-semialdehyde dehydrogenase: proA (SNSL254_A0363).
Step 3: L-Glutamate 5-semialdehyde => (S)-1-Pyrroline-5-carboxylate. L-Glutamate 5-semialdehyde <=> (S)-1-Pyrroline-5-carboxylate + H2O (R03314). Non-enzymatic.
Step 4: (S)-1-Pyrroline-5-carboxylate => L-Proline. L-Proline + NADP+ <=> (S)-1-Pyrroline-5-carboxylate + NADPH + H+ (R01251, EC 1.5.1.2). Catalysed by pyrroline-5-carboxylate reductase: proC (SNSL254_A0428).

## Reaction sequence 14
Step 1: Carbamoyl phosphate + L-Ornithine => L-Citrulline. Carbamoyl phosphate + L-Ornithine <=> Orthophosphate + L-Citrulline (R01398, EC 2.1.3.3). Catalysed by ornithine carbamoyltransferase: argF (SNSL254_A4811), argF (SNSL254_A4817).
Step 2: L-Citrulline + L-Aspartate => N-(L-Arginino)succinate. ATP + L-Citrulline + L-Aspartate <=> AMP + Diphosphate + N-(L-Arginino)succinate (R01954, EC 6.3.4.5). Catalysed by argininosuccinate synthase: argG (SNSL254_A3549).
Step 3: N-(L-Arginino)succinate => L-Arginine + Fumarate. N-(L-Arginino)succinate <=> Fumarate + L-Arginine (R01086, EC 4.3.2.1). Catalysed by argininosuccinate lyase: argH (SNSL254_A4454).

## Reaction sequence 15
Step 1: L-Serine => O-Acetyl-L-serine. L-Serine + Acetyl-CoA <=> O-Acetyl-L-serine + CoA (R00586, EC 2.3.1.30). Catalysed by serine O-acetyltransferase: cysE (SNSL254_A3979).
Step 2: O-Acetyl-L-serine + Hydrogen sulfide => L-Cysteine. O-Acetyl-L-serine + Hydrogen sulfide <=> L-Cysteine + Acetate (R00897, EC 2.5.1.47). Catalysed by cysteine synthase: SNSL254_A0507, cysK (SNSL254_A2623).

## Reaction sequence 16 (genes listed for only part of it)
Step 1: D-Fructose 6-phosphate + D-Glyceraldehyde 3-phosphate <=> D-Erythrose 4-phosphate + D-Xylulose 5-phosphate (R01067, EC 2.2.1.1). Catalysed by transketolase: SNSL254_A2526, SNSL254_A2527, tkt (SNSL254_A2667), tktA (SNSL254_A3322).
Step 2: D-Erythrose 4-phosphate + D-Fructose 6-phosphate <=> Sedoheptulose 7-phosphate + D-Glyceraldehyde 3-phosphate. Sedoheptulose 7-phosphate + D-Glyceraldehyde 3-phosphate <=> D-Erythrose 4-phosphate + D-Fructose 6-phosphate (R08575, EC 2.2.1.2). Catalysed by transaldolase: tal2 (SNSL254_A0007), tal1 (SNSL254_A2666).
Step 3: Sedoheptulose 7-phosphate + D-Glyceraldehyde 3-phosphate <=> D-Ribose 5-phosphate + D-Xylulose 5-phosphate (R01641, EC 2.2.1.1). Catalysed by transketolase: SNSL254_A2526, SNSL254_A2527, tkt, tktA.
Step 4: D-Xylulose 5-phosphate <=> D-Ribulose 5-phosphate. D-Ribulose 5-phosphate <=> D-Xylulose 5-phosphate (R01529, EC 5.1.3.1). Catalysed by ribulose-phosphate 3-epimerase: rpe (SNSL254_A3755), SNSL254_A4409.
Step 5: D-Ribulose 5-phosphate <=> D-Ribose 5-phosphate. Reaction R01056. No gene is listed for this step.

## Reaction sequence 17 (genes listed for only part of it)
Step 1: Pyruvate => (R)-2-Methylmalate. Reaction R07399. No gene is listed for this step.
Step 2: (R)-2-Methylmalate => 2-Methylmaleate. (R)-2-Methylmalate <=> 2-Methylmaleate + H2O (R03896, EC 4.2.1.35). Catalysed by 3-isopropylmalate/(R)-2-methylmalate dehydratase large subunit: leuC (SNSL254_A0123), leuC (SNSL254_A0370); 3-isopropylmalate/(R)-2-methylmalate dehydratase small subunit: leuD (SNSL254_A0122), leuD (SNSL254_A0371).
Step 3: 2-Methylmaleate => D-erythro-3-Methylmalate. 2-Methylmaleate + H2O <=> D-erythro-3-Methylmalate (R03898, EC 4.2.1.35). Catalysed by 3-isopropylmalate/(R)-2-methylmalate dehydratase large subunit: leuC; 3-isopropylmalate/(R)-2-methylmalate dehydratase small subunit: leuD.
Step 4: D-erythro-3-Methylmalate => 2-Oxobutanoate. 2-Oxobutanoate + CO2 + NADH + H+ <=> D-erythro-3-Methylmalate + NAD+ (R00994, EC 1.1.1.85). Catalysed by 3-isopropylmalate dehydrogenase: leuB (SNSL254_A0124).

## Reaction sequence 18 (genes listed for only part of it)
Step 1: L-Methionine => S-Adenosyl-L-methionine. Orthophosphate + Diphosphate + S-Adenosyl-L-methionine <=> ATP + L-Methionine + H2O (R00177, EC 2.5.1.6). Catalysed by S-adenosylmethionine synthetase: metK (SNSL254_A3336).
Step 2: S-Adenosyl-L-methionine => S-Adenosyl-L-homocysteine. Reaction R10404. No gene is listed for this step.
Step 3: S-Adenosyl-L-homocysteine => S-Ribosyl-L-homocysteine. S-Adenosyl-L-homocysteine + H2O <=> S-Ribosyl-L-homocysteine + Adenine (R00194, EC 3.2.2.9). Catalysed by adenosylhomocysteine nucleosidase: mtnN (SNSL254_A0228).
Step 4: S-Ribosyl-L-homocysteine => L-Homocysteine. S-Ribosyl-L-homocysteine <=> (S)-4,5-Dihydroxypentane-2,3-dione + L-Homocysteine (R01291, EC 4.4.1.21). Catalysed by S-ribosylhomocysteine lyase: luxS (SNSL254_A3018).
Step 5: L-Homocysteine => L-Cystathionine. Reaction R10305. No gene is listed for this step.
Step 6: L-Cystathionine => L-Cysteine. Reaction R01001. No gene is listed for this step.

## Reaction sequence 19 (genes listed for only part of it)
Step 1: D-Ribulose 5-phosphate + Formaldehyde <=> D-arabino-Hex-3-ulose 6-phosphate. Reaction R05338. No gene is listed for this step.
Step 2: D-arabino-Hex-3-ulose 6-phosphate <=> D-Fructose 6-phosphate. Reaction R05339. No gene is listed for this step.
Step 3: D-Fructose 6-phosphate <=> D-Fructose 1,6-bisphosphate. ATP + D-Fructose 6-phosphate <=> ADP + D-Fructose 1,6-bisphosphate (R00756, EC 2.7.1.11). Catalysed by 6-phosphofructokinase 1: pfkA (SNSL254_A4391); 6-phosphofructokinase 2: pfkB (SNSL254_A1440).
Step 4: D-Fructose 1,6-bisphosphate <=> D-Glyceraldehyde 3-phosphate. D-Fructose 1,6-bisphosphate <=> Glycerone phosphate + D-Glyceraldehyde 3-phosphate (R01068, EC 4.1.2.13). Catalysed by fructose-bisphosphate aldolase, class II: fbaA (SNSL254_A3308).

## Further reactions
- N-Acetyl-L-citrulline => L-Citrulline. N-Acetyl-L-citrulline + H2O <=> Acetate + L-Citrulline (R09107, EC 3.5.1.16). Catalysed by acetylornithine deacetylase: argE.
- L-Threonine => 2-Oxobutanoate. L-Threonine <=> 2-Oxobutanoate + Ammonia (R00996, EC 4.3.1.19). Catalysed by threonine dehydratase: tdcB (SNSL254_A3506), ilvA (SNSL254_A4187).
- O-Phospho-L-homoserine => L-Threonine. O-Phospho-L-homoserine + H2O <=> L-Threonine + Orthophosphate (R01466, EC 4.2.3.1). Catalysed by threonine synthase: thrC (SNSL254_A0004).
- Prephenate => L-Arogenate. Oxaloacetate + L-Arogenate <=> L-Aspartate + Prephenate (R01731, EC 2.6.1.57). Catalysed by aromatic-amino-acid transaminase: tyrB.
- L-Arogenate => L-Phenylalanine. L-Arogenate <=> L-Phenylalanine + H2O + CO2 (R00691, EC 4.2.1.51). Catalysed by chorismate mutase / prephenate dehydratase: SNSL254_A2880.
- D-Ribose 5-phosphate => 5-Phospho-alpha-D-ribose 1-diphosphate. ATP + D-Ribose 5-phosphate <=> AMP + 5-Phospho-alpha-D-ribose 1-diphosphate (R01049, EC 2.7.6.1). Catalysed by ribose-phosphate pyrophosphokinase: prs (SNSL254_A1913).
- 3-Methyl-2-oxobutanoic acid => alpha-Isopropylmalate. alpha-Isopropylmalate + CoA <=> Acetyl-CoA + 3-Methyl-2-oxobutanoic acid + H2O (R01213, EC 2.3.3.13). Catalysed by 2-isopropylmalate synthase: leuA (SNSL254_A0125).
- alpha-Isopropylmalate => (2R,3S)-3-Isopropylmalate. (2R,3S)-3-Isopropylmalate <=> alpha-Isopropylmalate (R10170, EC 4.2.1.33). Catalysed by 3-isopropylmalate/(R)-2-methylmalate dehydratase large subunit: leuC; 3-isopropylmalate/(R)-2-methylmalate dehydratase small subunit: leuD.
- (2R,3S)-3-Isopropylmalate => 4-Methyl-2-oxopentanoate. (2R,3S)-3-Isopropylmalate + NAD+ <=> 4-Methyl-2-oxopentanoate + CO2 + NADH + H+ (R10052, EC 1.1.1.85). Catalysed by 3-isopropylmalate dehydrogenase: leuB.
- L-Aspartate <=> Oxaloacetate. L-Aspartate + 2-Oxoglutarate <=> Oxaloacetate + L-Glutamate (R00355, EC 2.6.1.1). Catalysed by aspartate aminotransferase: aspC.
- L-Aspartate => L-Asparagine. ATP + L-Aspartate + Ammonia <=> AMP + Diphosphate + L-Asparagine (R00483, EC 6.3.1.1). Catalysed by aspartate--ammonia ligase: asnA (SNSL254_A4160).
- L-Aspartate => L-Asparagine. ATP + L-Aspartate + L-Glutamine + H2O <=> AMP + Diphosphate + L-Asparagine + L-Glutamate (R00578, EC 6.3.5.4). Catalysed by asparagine synthase (glutamine-hydrolysing): asnB (SNSL254_A0739).
- L-Glutamate => L-Glutamine. ATP + L-Glutamate + Ammonia <=> ADP + Orthophosphate + L-Glutamine (R00253, EC 6.3.1.2). Catalysed by glutamine synthetase: glnA (SNSL254_A4289).
- L-Glutamine => L-Glutamate. 2 L-Glutamate + NADP+ <=> L-Glutamine + 2-Oxoglutarate + NADPH + H+ (R00114, EC 1.4.1.13). Catalysed by glutamate synthase (NADPH) small chain: gltD (SNSL254_A3593).
- L-Threonine <=> Glycine. L-Threonine <=> Glycine + Acetaldehyde (R00751, EC 4.1.2.48). Catalysed by threonine aldolase: ltaE (SNSL254_A0969).
- Glycine <=> L-Serine. 5,10-Methylenetetrahydrofolate + Glycine + H2O <=> Tetrahydrofolate + L-Serine (R00945, EC 2.1.2.1). Catalysed by glycine hydroxymethyltransferase: glyA (SNSL254_A2755).
- L-Serine => Pyruvate. L-Serine <=> Pyruvate + Ammonia (R00220, EC 4.3.1.17, 4.3.1.19). Catalysed by L-serine dehydratase: SNSL254_A1966, SNSL254_A2387, SNSL254_A3194, SNSL254_A3502; threonine dehydratase: tdcB, ilvA.
- 2-Oxoglutarate <=> L-Glutamate. L-Alanine + 2-Oxoglutarate <=> Pyruvate + L-Glutamate (R00258, EC 2.6.1.2). Catalysed by alanine-synthesizing transaminase: SNSL254_A2516.
- (S)-1-Pyrroline-5-carboxylate => L-Proline. L-Proline + NAD+ <=> (S)-1-Pyrroline-5-carboxylate + NADH + H+ (R01248, EC 1.5.1.2). Catalysed by pyrroline-5-carboxylate reductase: proC.
- O-Phospho-L-serine => L-Cysteine. O-Phospho-L-serine + Hydrogen sulfide <=> L-Cysteine + Orthophosphate (R07274, EC 2.5.1.47). Catalysed by cysteine synthase: SNSL254_A0507, cysK.
- O-Acetyl-L-serine => S-Sulfo-L-cysteine. O-Acetyl-L-serine + Thiosulfate <=> S-Sulfo-L-cysteine + Acetate (R03132, EC 2.5.1.144). Catalysed by S-sulfo-L-cysteine synthase (O-acetyl-L-serine-dependent): cysM (SNSL254_A2634).
- L-Histidinol => L-Histidine. L-Histidinol + 2 NAD+ + H2O <=> L-Histidine + 2 NADH + 2 H+ (R01158, EC 1.1.1.23). Catalysed by histidinol dehydrogenase: hisD.
- L-Leucine <=> 4-Methyl-2-oxopentanoate. L-Leucine + 2-Oxoglutarate <=> 4-Methyl-2-oxopentanoate + L-Glutamate (R01090, EC 2.6.1.42). Catalysed by branched-chain amino acid aminotransferase: ilvE.

The pathway described above: Biosynthesis of amino acids - Salmonella enterica subsp. enterica serovar Newport SL254
KEGG pathway see01230
Class: Pathway map

## Modules complete in this genome
- Valine/isoleucine biosynthesis, pyruvate => valine / 2-oxobutanoate => isoleucine (M00019)
- Serine biosynthesis, glycerate-3P => serine (M00020)
- Cysteine biosynthesis, serine => cysteine (M00021)
- Shikimate pathway, phosphoenolpyruvate + erythrose-4P => chorismate (M00022)
- Tryptophan biosynthesis, chorismate => tryptophan (M00023)
- Phenylalanine biosynthesis, chorismate => phenylpyruvate => phenylalanine (M00024)
- Tyrosine biosynthesis, chorismate => HPP => tyrosine (M00025)
- Histidine biosynthesis, PRPP => histidine (M00026)
- Ornithine biosynthesis, glutamate => ornithine (M00028)
- Citrate cycle, first carbon oxidation, oxaloacetate => 2-oxoglutarate (M00010)
- Glycolysis, core module involving three-carbon compounds (M00002)
- PRPP biosynthesis, ribose-5P => PRPP (M00005)
- Proline biosynthesis, glutamate => proline (M00015)
- Lysine biosynthesis, succinyl-DAP pathway, aspartate => lysine (M00016)
- Methionine biosynthesis, aspartate => homoserine => methionine (M00017)
- Threonine biosynthesis, aspartate => homoserine => threonine (M00018)
- Isoleucine biosynthesis, threonine => 2-oxobutanoate => isoleucine (M00570)
- Leucine biosynthesis, 2-oxoisovalerate => 2-oxoisocaproate (M00432)
- Arginine biosynthesis, ornithine => arginine (M00844)
